A KEGG organism pathway
Organism: Osmia bicornis bicornis (red mason bee) (Eukaryotes > Animals > Insects > Hymenoptera) (part 7 of 9)
Derived from the reference map by orthology, which does not show that the pathway is active here.

## Further reactions
* L-Homocysteine <=> L-Methionine. S-Methyl-L-methionine + L-Homocysteine <=> 2 L-Methionine (R11063, EC 2.1.1.10). Catalysed by homocysteine S-methyltransferase: 114880998, 114881000.
* Sucrose <=> D-Glucose + D-Fructose. Sucrose + H2O <=> D-Fructose + D-Glucose (R00801, EC 3.2.1.20). Catalysed by alpha-glucosidase: Hbg2 (114876431); lysosomal alpha-glucosidase: 114878375.
* alpha,alpha-Trehalose <=> D-Glucose. alpha,alpha-Trehalose + H2O <=> 2 D-Glucose (R00010, EC 3.2.1.28). Catalysed by alpha,alpha-trehalase: 114874346, 114876187.
* UDP-glucose <=> alpha,alpha'-Trehalose 6-phosphate. UDP-glucose + alpha-D-Glucose 6-phosphate <=> UDP + alpha,alpha'-Trehalose 6-phosphate (R02737, EC 2.4.1.15). Catalysed by trehalose 6-phosphate synthase/phosphatase: 114882742, Tps1 (114882803).
* alpha,alpha'-Trehalose 6-phosphate <=> alpha,alpha-Trehalose. alpha,alpha'-Trehalose 6-phosphate + H2O <=> alpha,alpha-Trehalose + Orthophosphate (R02778, EC 3.1.3.12). Catalysed by trehalose 6-phosphate synthase/phosphatase: 114882742, Tps1.
* Cellulose <=> Cellodextrin. Cellulose + H2O <=> Cellulose + Cellodextrin (R11307, EC 3.2.1.4). Catalysed by endoglucanase: 114880932.
* Cellodextrin <=> Cellobiose (R11308, EC 3.2.1.4). Catalysed by endoglucanase: 114880932.
* UDP-glucuronate <=> D-Glucuronate. UDP-glucuronate + H2O <=> UDP + D-Glucuronate (R08615, EC 2.4.1.17). Catalysed by glucuronosyltransferase: 114871022, 114872353, 114872427, 114872428, 114874731, 114875893.
* D-Glucuronolactone <=> D-Glucarate. D-Glucuronolactone + NAD+ + 2 H2O <=> D-Glucarate + NADH + H+ (R02957, EC 1.2.1.3). Catalysed by aldehyde dehydrogenase (NAD+): Aldh; aldehyde dehydrogenase family 7 member A1: Aldh7A1.
* L-Arabitol <=> L-Arabinose. L-Arabitol + NAD+ <=> L-Arabinose + NADH + H+ (R01758, EC 1.1.1.21). Catalysed by aldehyde reductase: 114883144, 114883145, 114883146.
* L-Arabitol <=> L-Arabinose. L-Arabitol + NADP+ <=> L-Arabinose + NADPH + H+ (R01759, EC 1.1.1.21). Catalysed by aldehyde reductase: 114883144, 114883145, 114883146.
* (GlcNAc)3 (Man)3 (Asn)1 <=> (GlcNAc)3 (LFuc)1 (Man)3 (Asn)1. GDP-L-fucose + G00014 <=> GDP + G10770 (R09319, EC 2.4.1.68). Catalysed by glycoprotein 6-alpha-L-fucosyltransferase: FucT6.
* (Gal)1 (GlcNAc)3 (LFuc)1 (Man)3 (Asn)1 <=> (Gal)1 (GlcNAc)2 (LFuc)1 (Man)3 (Asn)1. G13057 + H2O <=> N-Acetyl-D-glucosamine + G13058 (R09323, EC 3.2.1.52). Catalysed by hexosaminidase: 114875890, 114877243.
* (Gal)1 (GlcNAc)2 (LFuc)1 (Man)3 (Asn)1 <=> (Gal)1 (GlcNAc)2 (LFuc)2 (Man)3 (Asn)1. GDP-L-fucose + G13058 <=> GDP + G13059 (R09324, EC 2.4.1.-). Catalysed by alpha-1,3-fucosyltransferase: FucTC (114875895).
* (GlcNAc)3 (LFuc)1 (Man)3 (Asn)1 <=> (GlcNAc)3 (LFuc)2 (Man)3. GDP-L-fucose + G10770 <=> GDP + G05477 (R11318, EC 2.4.1.214). Catalysed by glycoprotein 3-alpha-L-fucosyltransferase: FucTA (114874284).
* (GlcNAc)3 (LFuc)2 (Man)3 <=> (GlcNAc)2 (LFuc)2 (Man)3 (Asn)1. G05477 + H2O <=> G10920 + N-Acetyl-D-glucosamine (R11317, EC 3.2.1.52). Catalysed by beta-hexosaminidase Fdl: fdl (114875375).
* (GlcNAc)4 (Man)3 (Xyl)1 (Asn)1 <=> (GlcNAc)4 (LFuc)1 (Man)3 (Xyl)1 (Asn)1. GDP-L-fucose + G00179 <=> GDP + G13056 (R09318, EC 2.4.1.214). Catalysed by glycoprotein 3-alpha-L-fucosyltransferase: FucTA.
* Indole-3-acetaldehyde <=> Indole-3-acetate. Indole-3-acetaldehyde + NAD+ + H2O <=> Indole-3-acetate + NADH + H+ (R02678, EC 1.2.1.3). Catalysed by aldehyde dehydrogenase (NAD+): Aldh; aldehyde dehydrogenase family 7 member A1: Aldh7A1.
* 3,4-Dihydroxyphenylacetaldehyde <=> 3,4-Dihydroxyphenylacetate. 3,4-Dihydroxyphenylacetaldehyde + NAD+ + H2O <=> 3,4-Dihydroxyphenylacetate + NADH + H+ (R03300, EC 1.2.1.5). Catalysed by aldehyde dehydrogenase (NAD(P)+): Aldh-III.
* 3,4-Dihydroxyphenylacetaldehyde <=> 3,4-Dihydroxyphenylacetate. 3,4-Dihydroxyphenylacetaldehyde + NADP+ + H2O <=> 3,4-Dihydroxyphenylacetate + NADPH + H+ (R03302, EC 1.2.1.5). Catalysed by aldehyde dehydrogenase (NAD(P)+): Aldh-III.
* Formylanthranilate <=> Anthranilate. Formylanthranilate + H2O <=> Formate + Anthranilate (R00988, EC 3.5.1.9). Catalysed by arylformamidase: KFase.
* L-Kynurenine <=> 4-(2-Aminophenyl)-2,4-dioxobutanoate. L-Kynurenine + 2-Oxoglutarate <=> 4-(2-Aminophenyl)-2,4-dioxobutanoate + L-Glutamate (R01956, EC 2.6.1.7). Catalysed by kynurenine---oxoglutarate transaminase / cysteine-S-conjugate beta-lyase / glutamine---phenylpyruvate transaminase: Kyat; kynurenine/2-aminoadipate aminotransferase: 114873555, 114876007.
* 3-Hydroxyanthranilate <=> Cinnavalininate. 2 3-Hydroxyanthranilate + 4 Oxygen <=> Cinnavalininate + 2 Superoxide + 2 Hydrogen peroxide + 2 H+ (R02670, EC 1.11.1.6). Catalysed by catalase: 114876593, Cat.
* Nicotinate D-ribonucleotide <=> Nicotinate. Nicotinate D-ribonucleotide + Diphosphate + ADP + Orthophosphate <=> Nicotinate + 5-Phospho-alpha-D-ribose 1-diphosphate + ATP + H2O + H+ (R01724, EC 6.3.4.21). Catalysed by nicotinate phosphoribosyltransferase: Naprt (114874677).
* Nicotinate D-ribonucleotide <=> Nicotinate D-ribonucleoside. Nicotinate D-ribonucleotide + H2O <=> Nicotinate D-ribonucleoside + Orthophosphate (R03346, EC 3.1.3.5). Catalysed by 5'-nucleotidase: Nt5b; 5'-nucleotidase: 114873865.
* Nicotinate D-ribonucleoside <=> Nicotinate. Nicotinate D-ribonucleoside + Orthophosphate <=> Nicotinate + alpha-D-Ribose 1-phosphate + H+ (R02295, EC 2.4.2.1). Catalysed by purine-nucleoside phosphorylase: 114873498.
* Nicotinate D-ribonucleotide <=> Nicotinate D-ribonucleoside. Nicotinate D-ribonucleotide + ADP <=> Nicotinate D-ribonucleoside + ATP (R03347, EC 2.7.1.173). Catalysed by nicotinamide/nicotinate riboside kinase: 114875417.
* NAD+ <=> Nicotinamide. NAD+ + H2O <=> Nicotinamide + ADP-ribose (R00102, EC 3.2.2.6). Catalysed by NAD(+) hydrolase SARM1: Sarm (114879123).
* NAD+ <=> NADP+. ATP + NAD+ <=> ADP + NADP+ (R00104, EC 2.7.1.23). Catalysed by NAD+ kinase: 114874266, 114880599, 114880972, 114880999.
* NAD+ <=> Nicotinamide. NAD+ + Histone N6-acetyl-L-lysine + H2O <=> Nicotinamide + Histone-L-lysine + O-Acetyl-ADP-ribose + H+ (R10633, EC 2.3.1.286). Catalysed by NAD-dependent protein deacetylase sirtuin 1: Sirt1 (114876075); NAD-dependent protein deacetylase sirtuin 2: Sirt2 (114880365); NAD-dependent protein deacetylase/lipoamidase sirtuin 4: Sirt4 (114877686); NAD-dependent protein deacetylase sirtuin 5: 114874218; NAD-dependent protein deacetylase sirtuin 6: Sirt6 (114878027); NAD-dependent protein deacetylase sirtuin 7: Sirt7 (114872635).
* NAD+ <=> Nicotinamide. NAD+ + Protein N6-acetyl-L-lysine + H2O <=> Nicotinamide + Protein lysine + O-Acetyl-ADP-ribose + H+ (R10634, EC 2.3.1.286). Catalysed by NAD-dependent protein deacetylase sirtuin 1: Sirt1; NAD-dependent protein deacetylase sirtuin 2: Sirt2; NAD-dependent protein deacetylase/lipoamidase sirtuin 4: Sirt4; NAD-dependent protein deacetylase sirtuin 5: 114874218; NAD-dependent protein deacetylase sirtuin 6: Sirt6; NAD-dependent protein deacetylase sirtuin 7: Sirt7.
* dGDP <=> dGTP. dGTP + Pyruvate <=> dGDP + Phosphoenolpyruvate (R01858, EC 2.7.1.40). Catalysed by pyruvate kinase: 114876727, 114876728.
* dGDP <=> dGMP. ATP + dGMP <=> ADP + dGDP (R02090, EC 2.7.4.8). Catalysed by guanylate kinase: 114872934.
* dCDP <=> dCMP. ATP + dCMP <=> ADP + dCDP (R01665, EC 2.7.4.14). Catalysed by UMP-CMP kinase: Dak1.
* Links Enzyme N6-(lipoyl)lysine + 4-Methyl-2-oxopentanoate and [Dihydrolipoyllysine-residue (2-methylpropanoyl)transferase] S-(3-methylbutanoyl)dihydrolipoyllysine. 4-Methyl-2-oxopentanoate + Enzyme N6-(lipoyl)lysine <=> [Dihydrolipoyllysine-residue (2-methylpropanoyl)transferase] S-(3-methylbutanoyl)dihydrolipoyllysine + CO2 (R01702, EC 1.2.4.4). Catalysed by 2-oxoisovalerate dehydrogenase E1 component subunit alpha: BckdhA; 2-oxoisovalerate dehydrogenase E1 component subunit beta: BckdhB.
* L-Arginine <=> N(omega)-Hydroxyarginine. L-Arginine + Oxygen + NADPH + H+ <=> N(omega)-Hydroxyarginine + NADP+ + H2O (R00558, EC 1.14.13.39). Catalysed by nitric-oxide synthase, brain: Nos (114871710).
* N(omega)-Hydroxyarginine <=> Nitric oxide. NADPH + 2 N(omega)-Hydroxyarginine + 2 Oxygen + H+ <=> NADP+ + 2 Nitric oxide + 2 L-Citrulline + 2 H2O (R00111, EC 1.14.13.39). Catalysed by nitric-oxide synthase, brain: Nos.
* 4-Aminobutanoate <=> Homocarnosine. Homocarnosine + H2O <=> 4-Aminobutanoate + L-Histidine (R01992, EC 3.4.13.18). Catalysed by cytosolic nonspecific dipeptidase: Cndp2.
* L-Citrulline <=> L-Arginine. 2 L-Arginine + 4 Oxygen + 3 NADPH + 3 H+ <=> 2 Nitric oxide + 2 L-Citrulline + 3 NADP+ + 4 H2O (R00557, EC 1.14.13.39). Catalysed by nitric-oxide synthase, brain: Nos.
* Pyridoxal phosphate <=> Pyridoxamine phosphate. Pyridoxamine phosphate + H2O + Oxygen <=> Pyridoxal phosphate + Ammonia + Hydrogen peroxide (R00277, EC 1.4.3.5). Catalysed by pyridoxamine 5'-phosphate oxidase: 114872564, 114879301.
* Pyridoxamine phosphate <=> Pyridoxamine. ATP + Pyridoxamine <=> ADP + Pyridoxamine phosphate (R02493, EC 2.7.1.35). Catalysed by pyridoxine kinase: Pdxk.
* Pyridoxamine phosphate <=> Pyridoxamine. Pyridoxamine + Orthophosphate <=> Pyridoxamine phosphate + H2O (R02494, EC 3.1.3.74). Catalysed by pyridoxal phosphate phosphatase PHOSPHO2: 114878402.
* D-Gluconic acid <=> D-Glucono-1,5-lactone. D-Glucono-1,5-lactone + H2O <=> D-Gluconic acid (R01519, EC 3.1.1.17). Catalysed by gluconolactonase: 114876636.
* D-Glucono-1,5-lactone <=> D-Glucose. D-Glucose + Quinone <=> D-Glucono-1,5-lactone + Hydroquinone (R00305, EC 1.1.5.9). Catalysed by glucose 1-dehydrogenase (FAD, quinone): 114873510, 114877392, 114877393, 114880798.
* Tryptamine <=> Indole-3-acetaldehyde. Tryptamine + H2O + Oxygen <=> Indole-3-acetaldehyde + Ammonia + Hydrogen peroxide (R02173, EC 1.4.3.4). Catalysed by monoamine oxidase: 114879404.
* Androstenedione <=> 5alpha-Androstane-3,17-dione. 5alpha-Androstane-3,17-dione + NADP+ <=> Androstenedione + NADPH + H+ (R10242, EC 1.3.1.22). Catalysed by 3-oxo-5-alpha-steroid 4-dehydrogenase 3 / polyprenol reductase: 114881675.
* Androsterone <=> Androsterone glucuronide. Androsterone + UDP-glucuronate <=> Androsterone glucuronide + UDP (R02478, EC 2.4.1.17). Catalysed by glucuronosyltransferase: 114871022, 114872353, 114872427, 114872428, 114874731, 114875893.
* Estrone <=> Estrone 3-sulfate. 3'-Phosphoadenylyl sulfate + Estrone <=> Adenosine 3',5'-bisphosphate + Estrone 3-sulfate (R02350, EC 2.8.2.4). Catalysed by estrone sulfotransferase: St2 (114875086).
* Estrone <=> Estradiol-17beta. Estradiol-17beta + NAD+ <=> Estrone + NADH + H+ (R02352, EC 1.1.1.62). Catalysed by 17beta-estradiol 17-dehydrogenase / very-long-chain 3-oxoacyl-CoA reductase: 114875974, 114876115; 17beta-estradiol 17-dehydrogenase / 3alpha(17beta)-hydroxysteroid dehydrogenase (NAD+) / 3-oxoacyl-[acyl-carrier protein] reductase alpha subunit: 114877599.
* Estriol <=> 16alpha-Hydroxyestrone. Estriol + NAD+ <=> 16alpha-Hydroxyestrone + NADH + H+ (R04681, EC 1.1.1.62). Catalysed by 17beta-estradiol 17-dehydrogenase / very-long-chain 3-oxoacyl-CoA reductase: 114875974, 114876115; 17beta-estradiol 17-dehydrogenase / 3alpha(17beta)-hydroxysteroid dehydrogenase (NAD+) / 3-oxoacyl-[acyl-carrier protein] reductase alpha subunit: 114877599.
* Estriol <=> 16alpha-Hydroxyestrone. Estriol + NADP+ <=> 16alpha-Hydroxyestrone + NADPH + H+ (R04682, EC 1.1.1.62). Catalysed by 17beta-estradiol 17-dehydrogenase / very-long-chain 3-oxoacyl-CoA reductase: 114875974, 114876115; 17beta-estradiol 17-dehydrogenase / 3alpha(17beta)-hydroxysteroid dehydrogenase (NAD+) / 3-oxoacyl-[acyl-carrier protein] reductase alpha subunit: 114877599.
* Estrone <=> Estradiol-17beta. Estradiol-17beta + NADP+ <=> Estrone + NADPH + H+ (R02353, EC 1.1.1.62). Catalysed by 17beta-estradiol 17-dehydrogenase / very-long-chain 3-oxoacyl-CoA reductase: 114875974, 114876115; 17beta-estradiol 17-dehydrogenase / 3alpha(17beta)-hydroxysteroid dehydrogenase (NAD+) / 3-oxoacyl-[acyl-carrier protein] reductase alpha subunit: 114877599.
* Thymidine <=> dTMP. ATP + Thymidine <=> ADP + dTMP (R01567, EC 2.7.1.145). Catalysed by deoxynucleoside kinase: dnk.
* Thymidine <=> dTMP. dTMP + H2O <=> Thymidine + Orthophosphate (R01569, EC 3.1.3.5, 3.1.3.89). Catalysed by 5'-nucleotidase: Nt5b; 5'-deoxynucleotidase: 114875349; 5'-nucleotidase: 114873865.
* Biotin <=> Biotinyl-5'-AMP. ATP + Biotin <=> Diphosphate + Biotinyl-5'-AMP (R01074, EC 6.3.4.10, 6.3.4.11, 6.3.4.15, 6.3.4.9). Catalysed by biotin---protein ligase: Hcs (114881255).
* Biotinyl-5'-AMP <=> Holo-[carboxylase]. Biotinyl-5'-AMP + Apo-[carboxylase] <=> AMP + Holo-[carboxylase] (R05145, EC 6.3.4.10, 6.3.4.11, 6.3.4.15, 6.3.4.9). Catalysed by biotin---protein ligase: Hcs.
* HCO3- <=> CO2. HCO3- + H+ <=> CO2 + H2O (R10092, EC 4.2.1.1). Catalysed by carbonic anhydrase: 114872076, CAH1 (114872257), CAH1 (114876490), 114879863, 114883101, 114883130, 114883131; carbonic anhydrase: CAHbeta (114874685).
* Starch <=> Dextrin. Starch <=> Dextrin + Maltose (R02112, EC 3.2.1.1). Catalysed by alpha-amylase: 114875906.
* Maltodextrin <=> Maltose. Maltodextrin + H2O <=> Maltose (R11262, EC 3.2.1.1). Catalysed by alpha-amylase: 114875906.
* Maltose <=> D-Glucose. Maltose + H2O <=> 2 D-Glucose (R00028, EC 3.2.1.20). Catalysed by alpha-glucosidase: Hbg2; lysosomal alpha-glucosidase: 114878375.
* S-Adenosyl-L-homocysteine <=> S-Adenosyl-L-methionine. S-Adenosyl-L-methionine + Glycine <=> S-Adenosyl-L-homocysteine + Sarcosine (R00367, EC 2.1.1.20). Catalysed by glycine N-methyltransferase: Gnmt (114880987).
* 6-Pyruvoyltetrahydropterin <=> 6-Lactoyl-5,6,7,8-tetrahydropterin. 6-Lactoyl-5,6,7,8-tetrahydropterin + NADP+ <=> 6-Pyruvoyltetrahydropterin + NADPH + H+ (R04285, EC 1.1.1.21). Catalysed by aldehyde reductase: 114883144, 114883145, 114883146.
* 6-Lactoyl-5,6,7,8-tetrahydropterin <=> Tetrahydrobiopterin. Tetrahydrobiopterin + NADP+ <=> 6-Lactoyl-5,6,7,8-tetrahydropterin + NADPH + H+ (R01813, EC 1.1.1.153). Catalysed by sepiapterin reductase: Sptr.
* Tetrahydrobiopterin <=> Dihydrobiopterin. Dihydrobiopterin + NADH + H+ <=> Tetrahydrobiopterin + NAD+ (R01793, EC 1.5.1.34). Catalysed by dihydropteridine reductase: Dhpr (114879357).
* 7,8-Dihydrobiopterin <=> Sepiapterin. 7,8-Dihydrobiopterin + NADP+ <=> Sepiapterin + NADPH + H+ (R02975, EC 1.1.1.153). Catalysed by sepiapterin reductase: Sptr.
* Tetrahydrobiopterin <=> Dihydrobiopterin. Dihydrobiopterin + NADPH + H+ <=> Tetrahydrobiopterin + NADP+ (R01794, EC 1.5.1.34). Catalysed by dihydropteridine reductase: Dhpr.
* Tetrahydrobiopterin <=> 4a-Hydroxytetrahydrobiopterin. L-Phenylalanine + Tetrahydrobiopterin + Oxygen <=> L-Tyrosine + 4a-Hydroxytetrahydrobiopterin (R07211, EC 1.14.16.1). Catalysed by phenylalanine-4-hydroxylase: Hn.
* 4a-Hydroxytetrahydrobiopterin <=> Dihydrobiopterin. 4a-Hydroxytetrahydrobiopterin <=> Dihydrobiopterin + H2O (R04734, EC 4.2.1.96). Catalysed by 4a-hydroxytetrahydrobiopterin dehydratase: Pcd (114871450).
* Tetrahydrobiopterin <=> 4a-Hydroxytetrahydrobiopterin. L-Tyrosine + Tetrahydrobiopterin + Oxygen <=> 3,4-Dihydroxy-L-phenylalanine + 4a-Hydroxytetrahydrobiopterin (R07212, EC 1.14.16.2). Catalysed by tyrosine 3-monooxygenase: ple.
* Tetrahydrobiopterin <=> 4a-Hydroxytetrahydrobiopterin. L-Tryptophan + Tetrahydrobiopterin + Oxygen <=> 5-Hydroxy-L-tryptophan + 4a-Hydroxytetrahydrobiopterin (R07213, EC 1.14.16.4). Catalysed by tryptophan 5-monooxygenase: Trhn.
* Tetrahydrobiopterin <=> 6-(1'-Hydroxy-2'-oxopropyl)-tetrahydropterin. Tetrahydrobiopterin + NADP+ <=> 6-(1'-Hydroxy-2'-oxopropyl)-tetrahydropterin + NADPH + H+ (R11764, EC 1.1.1.21). Catalysed by aldehyde reductase: 114883144, 114883145, 114883146.
* 6-(1'-Hydroxy-2'-oxopropyl)-tetrahydropterin <=> 6-Pyruvoyltetrahydropterin. 6-(1'-Hydroxy-2'-oxopropyl)-tetrahydropterin + NADP+ <=> 6-Pyruvoyltetrahydropterin + NADPH + H+ (R11763, EC 1.1.1.153). Catalysed by sepiapterin reductase: Sptr.
* Tetrahydrobiopterin <=> 7,8-Dihydrobiopterin. Tetrahydrobiopterin + NADP+ <=> 7,8-Dihydrobiopterin + NADPH + H+ (R11765, EC 1.5.1.3). Catalysed by dihydrofolate reductase: Dhfr.
* N-Acetylneuraminate <=> N-Acetyl-D-mannosamine. N-Acetylneuraminate <=> N-Acetyl-D-mannosamine + Pyruvate (R01811, EC 4.1.3.3). Catalysed by N-acetylneuraminate lyase: 114874287, 114874312.
* Tyramine <=> 4-Hydroxyphenylacetaldehyde. Tyramine + H2O + Oxygen <=> 4-Hydroxyphenylacetaldehyde + Ammonia + Hydrogen peroxide (R02382, EC 1.4.3.4). Catalysed by monoamine oxidase: 114879404.
* Very-long-chain acyl-CoA <=> Very-long-chain trans-2,3-dehydroacyl-CoA. Very-long-chain acyl-CoA + NADP+ <=> Very-long-chain trans-2,3-dehydroacyl-CoA + NADPH + H+ (R10828, EC 1.3.1.93). Catalysed by very-long-chain enoyl-CoA reductase: Sc2 (114875737).
* Sphinganine <=> Sphinganine 1-phosphate. ATP + Sphinganine <=> ADP + Sphinganine 1-phosphate (R02976, EC 2.7.1.91). Catalysed by sphingosine kinase: Sk2.
* Sphinganine 1-phosphate <=> Ethanolamine phosphate. Sphinganine 1-phosphate <=> Ethanolamine phosphate + Hexadecanal (R02464, EC 4.1.2.27). Catalysed by sphinganine-1-phosphate aldolase: Sply.
* Ethanolamine phosphate <=> Acetaldehyde. Ethanolamine phosphate + H2O <=> Acetaldehyde + Ammonia + Orthophosphate (R00748, EC 4.2.3.2). Catalysed by ethanolamine-phosphate phospho-lyase: 114872478.
* Sphinganine <=> Dihydroceramide. Dihydroceramide + H2O <=> Fatty acid + Sphinganine (R06518, EC 3.5.1.23). Catalysed by neutral ceramidase: CDase.
* Sphinganine <=> Sphinganine 1-phosphate. Sphinganine 1-phosphate + H2O <=> Sphinganine + Orthophosphate (R06520, EC 3.1.3.4). Catalysed by phospholipid phosphatase: wun, 114875267; sphingosine-1-phosphate phosphatase 1: 114871978.
* Phytosphingosine <=> Phytoceramide. Phytoceramide + H2O <=> Fatty acid + Phytosphingosine (R06528, EC 3.5.1.23). Catalysed by neutral ceramidase: CDase.
* N-Acylsphingosine <=> Ceramide 1-phosphate. ATP + N-Acylsphingosine <=> ADP + Ceramide 1-phosphate (R01495, EC 2.7.1.138). Catalysed by ceramide kinase: Cerk (114880721).
* N-Acylsphingosine <=> Sphingosine. Acyl-CoA + Sphingosine <=> CoA + N-Acylsphingosine (R01496, EC 2.3.1.291). Catalysed by sphingoid base N-palmitoyltransferase: schlank.
* Sphingosine <=> Sphingosine 1-phosphate. Sphingosine 1-phosphate + H2O <=> Sphingosine + Orthophosphate (R06521, EC 3.1.3.4). Catalysed by phospholipid phosphatase: wun, 114875267; sphingosine-1-phosphate phosphatase 1: 114871978.
* N-Acylsphingosine <=> Glucosylceramide. Glucosylceramide + H2O <=> D-Glucose + N-Acylsphingosine (R01498, EC 3.2.1.45). Catalysed by glucosylceramidase: 114870926, 114870932, 114872164, 114873581.
* N-Acylsphingosine <=> Sphingomyelin. Sphingomyelin + H2O <=> N-Acylsphingosine + Choline phosphate (R02541, EC 3.1.4.12). Catalysed by sphingomyelin phosphodiesterase: 114874490; sphingomyelin phosphodiesterase 2: nSMase (114878395); sphingomyelin phosphodiesterase 4: 114873208.
* N-Acylsphingosine <=> Ceramide 1-phosphate. Ceramide 1-phosphate + H2O <=> N-Acylsphingosine + Orthophosphate (R06522, EC 3.1.3.4). Catalysed by phospholipid phosphatase: wun, 114875267; sphingosine-1-phosphate phosphatase 1: 114871978.
* N-Acylsphingosine <=> Sphingomyelin. N-Acylsphingosine + Phosphatidylcholine <=> Sphingomyelin + 1,2-Diacyl-sn-glycerol (R08969, EC 2.7.8.27). Catalysed by sphingomyelin synthase / ceramide phosphoethanolamine synthase / phosphatidylethanolamine phospholipase C: 114877365.
* S-(Hydroxymethyl)glutathione <=> S-Formylglutathione. S-(Hydroxymethyl)glutathione + NAD+ <=> S-Formylglutathione + NADH + H+ (R06983, EC 1.1.1.284). Catalysed by S-(hydroxymethyl)glutathione dehydrogenase / alcohol dehydrogenase: Fdh.
* (GlcNAc)2 (Man)5 (Asn)1 <=> (GlcNAc)3 (Man)5 (Asn)1. UDP-N-acetyl-D-glucosamine + G00012 <=> UDP + G00013 (R05983, EC 2.4.1.101). Catalysed by alpha-1,3-mannosyl-glycoprotein beta-1,2-N-acetylglucosaminyltransferase: Mgat1 (114872169).
* (GalNAc)2 (GlcA)1 (S)2 <=> DWA-2. G12336 + H2O <=> DWA-2 + N-Acetylgalactosamine 4-sulfate (R07825, EC 3.2.1.35). Catalysed by hyaluronoglucosaminidase: 114874207.
* Molybdoenzyme molybdenum cofactor <=> Thio-molybdenum cofactor. Molybdoenzyme molybdenum cofactor + L-Cysteine + Reduced acceptor + H+ <=> Thio-molybdenum cofactor + L-Alanine + H2O + Acceptor (R11583, EC 2.8.1.9). Catalysed by molybdenum cofactor sulfurtransferase: mal (114877673).
* Dopamine <=> 3,4-Dihydroxyphenylacetaldehyde. Dopamine + H2O + Oxygen <=> 3,4-Dihydroxyphenylacetaldehyde + Ammonia + Hydrogen peroxide (R04300, EC 1.4.3.4). Catalysed by monoamine oxidase: 114879404.
* 3-Methoxytyramine <=> 3-Methoxy-4-hydroxyphenylacetaldehyde. 3-Methoxytyramine + H2O + Oxygen <=> 3-Methoxy-4-hydroxyphenylacetaldehyde + Hydrogen peroxide + Ammonia (R04890, EC 1.4.3.4). Catalysed by monoamine oxidase: 114879404.
* 3-Methoxy-4-hydroxyphenylacetaldehyde <=> Homovanillate. 3-Methoxy-4-hydroxyphenylacetaldehyde + NAD+ + H2O <=> Homovanillate + NADH + H+ (R04888, EC 1.2.1.5). Catalysed by aldehyde dehydrogenase (NAD(P)+): Aldh-III.
* 3-Methoxy-4-hydroxyphenylacetaldehyde <=> Homovanillate. 3-Methoxy-4-hydroxyphenylacetaldehyde + NADP+ + H2O <=> Homovanillate + NADPH + H+ (R04889, EC 1.2.1.5). Catalysed by aldehyde dehydrogenase (NAD(P)+): Aldh-III.
* gamma-L-Glutamyl-L-cysteine <=> 5-Oxoproline + L-Cysteine (R02743, EC 4.3.2.9). Catalysed by gamma-glutamylcyclotransferase: 114876242.
* 5-Oxoproline <=> L-Glutamate. ATP + 5-Oxoproline + 2 H2O <=> ADP + Orthophosphate + L-Glutamate (R00251, EC 3.5.2.9). Catalysed by 5-oxoprolinase (ATP-hydrolysing): 114871665.
* Propanoate <=> Propanoyl-CoA. ATP + Propanoate + CoA <=> AMP + Diphosphate + Propanoyl-CoA (R00925, EC 6.2.1.1, 6.2.1.17). Catalysed by acetyl-CoA synthetase: AcCoAS; propionyl-CoA synthetase: 114877739.
* D-Tagatose 6-phosphate <=> D-Tagatose 1,6-bisphosphate. D-Tagatose 6-phosphate + ATP <=> D-Tagatose 1,6-bisphosphate + ADP (R03236, EC 2.7.1.11). Catalysed by 6-phosphofructokinase 1: Pfk.
* D-Tagatose 6-phosphate <=> D-Tagatose 1,6-bisphosphate. CTP + D-Tagatose 6-phosphate <=> CDP + D-Tagatose 1,6-bisphosphate (R03237, EC 2.7.1.11). Catalysed by 6-phosphofructokinase 1: Pfk.
* D-Tagatose 6-phosphate <=> D-Tagatose 1,6-bisphosphate. UTP + D-Tagatose 6-phosphate <=> UDP + D-Tagatose 1,6-bisphosphate (R03238, EC 2.7.1.11). Catalysed by 6-phosphofructokinase 1: Pfk.
* D-Tagatose 6-phosphate <=> D-Tagatose 1,6-bisphosphate. ITP + D-Tagatose 6-phosphate <=> IDP + D-Tagatose 1,6-bisphosphate (R03239, EC 2.7.1.11). Catalysed by 6-phosphofructokinase 1: Pfk.
* D-myo-Inositol 1,4,5-trisphosphate <=> 1D-myo-Inositol 1,4-bisphosphate. D-myo-Inositol 1,4,5-trisphosphate + H2O <=> 1D-myo-Inositol 1,4-bisphosphate + Orthophosphate (R03394, EC 3.1.3.56). Catalysed by inositol polyphosphate 5-phosphatase INPP5A: 5PtaseI; inositol polyphosphate 5-phosphatase INPP5J/K: 114871321.
* 1D-myo-Inositol 1,4-bisphosphate <=> myo-Inositol 4-phosphate. 1D-myo-Inositol 1,4-bisphosphate + H2O <=> myo-Inositol 4-phosphate + Orthophosphate (R03393, EC 3.1.3.57). Catalysed by inositol polyphosphate 1-phosphatase: Ipp.
* myo-Inositol 4-phosphate <=> myo-Inositol. myo-Inositol 4-phosphate + H2O <=> myo-Inositol + Orthophosphate (R01186, EC 3.1.3.25). Catalysed by myo-inositol-1(or 4)-monophosphatase: 114876402, 114876403, 114876404, 114876405, 114878070.
* D-myo-Inositol 1,4,5-trisphosphate <=> 1D-myo-Inositol 1,3,4,5-tetrakisphosphate. 1D-myo-Inositol 1,3,4,5-tetrakisphosphate + H2O <=> D-myo-Inositol 1,4,5-trisphosphate + Orthophosphate (R03434, EC 3.1.3.62). Catalysed by multiple inositol-polyphosphate phosphatase / 2,3-bisphosphoglycerate 3-phosphatase: 114871235, 114871236.
* 1D-myo-Inositol 1,3,4,5-tetrakisphosphate <=> 1D-myo-Inositol 1,3,4-trisphosphate. ATP + 1D-myo-Inositol 1,3,4-trisphosphate <=> ADP + 1D-myo-Inositol 1,3,4,5-tetrakisphosphate (R03428, EC 2.7.1.159). Catalysed by inositol-1,3,4-trisphosphate 5/6-kinase / inositol-tetrakisphosphate 1-kinase: 114880042.
* D-myo-Inositol 1,4,5-trisphosphate <=> 1D-myo-Inositol 1,4,5,6-tetrakisphosphate. ATP + D-myo-Inositol 1,4,5-trisphosphate <=> ADP + 1D-myo-Inositol 1,4,5,6-tetrakisphosphate (R05800, EC 2.7.1.151). Catalysed by inositol-polyphosphate multikinase: Ipk2.
* 1D-myo-Inositol 1,4,5,6-tetrakisphosphate <=> 1D-myo-Inositol 1,3,4,5,6-pentakisphosphate. ATP + 1D-myo-Inositol 1,4,5,6-tetrakisphosphate <=> ADP + 1D-myo-Inositol 1,3,4,5,6-pentakisphosphate (R05801, EC 2.7.1.151). Catalysed by inositol-polyphosphate multikinase: Ipk2.
* 4-Aminobutyraldehyde <=> 4-Aminobutanoate. 4-Aminobutyraldehyde + NADP+ + H2O <=> 4-Aminobutanoate + NADPH + H+ (R01986, EC 1.2.1.3). Catalysed by aldehyde dehydrogenase (NAD+): Aldh; aldehyde dehydrogenase family 7 member A1: Aldh7A1.
* 4-Aminobutyraldehyde <=> 4-Aminobutanoate. 4-Aminobutyraldehyde + NAD+ + H2O <=> 4-Aminobutanoate + NADH + H+ (R02549, EC 1.2.1.3). Catalysed by aldehyde dehydrogenase (NAD+): Aldh; aldehyde dehydrogenase family 7 member A1: Aldh7A1.
* Spermidine <=> Spermine. S-Adenosylmethioninamine + Spermidine <=> 5'-Methylthioadenosine + Spermine (R02869, EC 2.5.1.22). Catalysed by spermine synthase: Sms (114878120).
* 5-Hydroxy-N-formylkynurenine <=> 5-Hydroxykynurenine. 5-Hydroxy-N-formylkynurenine + H2O <=> 5-Hydroxykynurenine + Formate (R04911, EC 3.5.1.9). Catalysed by arylformamidase: KFase.
* L-Noradrenaline <=> 3,4-Dihydroxymandelaldehyde. L-Noradrenaline + H2O + Oxygen <=> 3,4-Dihydroxymandelaldehyde + Ammonia + Hydrogen peroxide (R02532, EC 1.4.3.4). Catalysed by monoamine oxidase: 114879404.
* 3,4-Dihydroxymandelaldehyde <=> L-Adrenaline. L-Adrenaline + H2O + Oxygen <=> 3,4-Dihydroxymandelaldehyde + Methylamine + Hydrogen peroxide (R02919, EC 1.4.3.4). Catalysed by monoamine oxidase: 114879404.
* L-Metanephrine <=> 3-Methoxy-4-hydroxyphenylglycolaldehyde. L-Metanephrine + H2O + Oxygen <=> 3-Methoxy-4-hydroxyphenylglycolaldehyde + Hydrogen peroxide + Methylamine (R04894, EC 1.4.3.4). Catalysed by monoamine oxidase: 114879404.
* 3-Methoxy-4-hydroxyphenylglycolaldehyde <=> 3-Methoxy-4-hydroxymandelate. 3-Methoxy-4-hydroxyphenylglycolaldehyde + NAD+ + H2O <=> 3-Methoxy-4-hydroxymandelate + NADH + H+ (R04891, EC 1.2.1.5). Catalysed by aldehyde dehydrogenase (NAD(P)+): Aldh-III.
* 3-Methoxy-4-hydroxyphenylglycolaldehyde <=> 3-Methoxy-4-hydroxymandelate. 3-Methoxy-4-hydroxyphenylglycolaldehyde + NADP+ + H2O <=> 3-Methoxy-4-hydroxymandelate + NADPH + H+ (R04892, EC 1.2.1.5). Catalysed by aldehyde dehydrogenase (NAD(P)+): Aldh-III.
* 3,4-Dihydroxymandelaldehyde <=> 3,4-Dihydroxyphenylethyleneglycol. 3,4-Dihydroxyphenylethyleneglycol + NAD+ <=> 3,4-Dihydroxymandelaldehyde + NADH + H+ (R04880, EC 1.1.1.1). Catalysed by S-(hydroxymethyl)glutathione dehydrogenase / alcohol dehydrogenase: Fdh.
* 3,4-Dihydroxymandelaldehyde <=> 3,4-Dihydroxymandelate. 3,4-Dihydroxymandelaldehyde + NAD+ + H2O <=> 3,4-Dihydroxymandelate + NADH + H+ (R04882, EC 1.2.1.5). Catalysed by aldehyde dehydrogenase (NAD(P)+): Aldh-III.
* 3,4-Dihydroxymandelaldehyde <=> 3,4-Dihydroxymandelate. 3,4-Dihydroxymandelaldehyde + NADP+ + H2O <=> 3,4-Dihydroxymandelate + NADPH + H+ (R04883, EC 1.2.1.5). Catalysed by aldehyde dehydrogenase (NAD(P)+): Aldh-III.
* L-Normetanephrine <=> 3-Methoxy-4-hydroxyphenylglycolaldehyde. L-Normetanephrine + H2O + Oxygen <=> 3-Methoxy-4-hydroxyphenylglycolaldehyde + Ammonia + Hydrogen peroxide (R04893, EC 1.4.3.4). Catalysed by monoamine oxidase: 114879404.
* L-Glutamate 5-semialdehyde <=> L-Glutamate. L-Glutamate 5-semialdehyde + NAD+ + H2O <=> L-Glutamate + NADH + H+ (R00245, EC 1.2.1.88). Catalysed by 1-pyrroline-5-carboxylate dehydrogenase: P5CDh1.
* 3'-Phosphoadenylyl sulfate <=> Adenylyl sulfate. 3'-Phosphoadenylyl sulfate + H2O <=> Adenylyl sulfate + Orthophosphate (R00508, EC 3.1.3.7). Catalysed by 3'(2'), 5'-bisphosphate nucleotidase: 114872961; Golgi-resident PAP phosphatase: 114871187.
* D-Galactose <=> Galactitol. D-Galactose + NADH + H+ <=> Galactitol + NAD+ (R01093, EC 1.1.1.21). Catalysed by aldehyde reductase: 114883144, 114883145, 114883146.
* D-Galactose <=> Galactitol. D-Galactose + NADPH + H+ <=> Galactitol + NADP+ (R01095, EC 1.1.1.21). Catalysed by aldehyde reductase: 114883144, 114883145, 114883146.
* Lactose <=> alpha-D-Glucose + D-Galactose. Lactose + H2O <=> alpha-D-Glucose + D-Galactose (R01678, EC 3.2.1.23). Catalysed by beta-galactosidase: 114872045.
* 1-Alkyl-2-acylglycerol <=> 1-Alkyl-2-acylglycerophosphoethanolamine. CDP-ethanolamine + 1-Alkyl-2-acylglycerol <=> CMP + 1-Alkyl-2-acylglycerophosphoethanolamine (R06364, EC 2.7.8.1). Catalysed by ethanolaminephosphotransferase: 114879748; choline/ethanolamine phosphotransferase: bbc.
* sn-Glycerol 3-phosphate <=> Glycerone phosphate. sn-Glycerol 3-phosphate + NAD+ <=> Glycerone phosphate + NADH + H+ (R00842, EC 1.1.1.8). Catalysed by glycerol-3-phosphate dehydrogenase (NAD+): Gpdh1 (114873946), 114873947.
* sn-Glycerol 3-phosphate <=> Glycerol. ATP + Glycerol <=> ADP + sn-Glycerol 3-phosphate (R00847, EC 2.7.1.30). Catalysed by glycerol kinase: 114871220, Gk1 (114871714), Gk2 (114880298).
* sn-Glycerol 3-phosphate <=> Glycerone phosphate. sn-Glycerol 3-phosphate + FAD <=> Glycerone phosphate + FADH2 (R00848, EC 1.1.5.3). Catalysed by glycerol-3-phosphate dehydrogenase: Gpo1 (114877988).

The pathway described above: Metabolic pathways - Osmia bicornis bicornis (red mason bee)
KEGG pathway obb01100
